1263758.3 (emmamglass/PATHGENN): Lysine biosynthesis
Organism: Mycoplasmoides pneumoniae 51494
4 reactions and 1 gene.
The model file names no subsystems; reactions are grouped by the subsystem or pathway that their identifiers have in BiGG, VMH, KEGG or MetaCyc, so a group may be only a fragment of its pathway.
Identifiers like thu:AC731_011185 are KEGG genes, often of other species, which seem to stand in for this genome's matching genes.

1. UDP-N-acetylmuramoyl-L-alanyl-D-glutamyl-meso-2,6-diaminopimeloyl-D-alanyl-D-alanine synthetase, EC 6.3.2.10, 6.3.2.15
   Ala-Ala + UDP-N-acetylmuramoyl-L-alanyl-D-gamma-glutamyl-meso-2-6-diaminopimelate + ATP ⇌ UDP-N-acetylmuramoyl-L-alanyl-D-glutamyl-6-carboxy-L-lysyl-D-alanyl- D-alanine + ADP + Phosphate + H+  (cytosol)
   Genes: thu:AC731_011185

2. Acetyl-Coa:2-Oxoglutarate C-Acetyltransferase (Thioester-Hydrolysing, Carboxymethyl Forming), EC 2.3.3.14, 4.1.3.21
   H2O + Acetyl-CoA + 2-Oxoglutarate → Homocitrate + CoA + H+  (cytosol)

3. L-2-Aminoadipate:2-oxoglutarate aminotransferase, EC 2.6.1.39
   L-2-Aminoadipate + 2-Oxoglutarate ⇌ 2-Oxoadipate + L-Glutamate  (cytosol)

4. (1R,2S)-1-Hydroxybutane-1,2,4-Tricarboxylate:Nad+ Oxidoreductase (Decarboxylating), EC 1.1.1.286, 1.1.1.87
   Homoisocitrate + NAD → NADH + CO2 + 2-Oxoadipate  (cytosol)